One subsystem of AGORA2 Escherichia coli HS, a genome-scale metabolic model of Escherichia coli HS, version 2.01: 6 reactions and 2 genes.

1. 7-alpha-hydroxysteroid dehydrogenase
   Cholate + NAD+ ⇌ 3alpha,12alpha-Dihydroxy-7-oxo-5beta-cholanate + H+ + NADH  (cytosol)

2. 7-alpha hydroxysteroid dehydrogenase, NAD+ dependent, cholate specific, periplasmatic
   Cholate [periplasm] + NAD+ [cytosol] ⇌ 3alpha,12alpha-Dihydroxy-7-oxo-5beta-cholanate [periplasm] + H+ [cytosol] + NADH [cytosol]

3. 7-alpha hydroxysteroid dehydrogenase, NAD+ dependent, chenodeoxycholate specific, periplasmatic
   chenodeoxycholate [periplasm] + NAD+ [cytosol] ⇌ 7-Dehydrochenodeoxycholate [periplasm] + H+ [cytosol] + NADH [cytosol]

4. Glycodeoxycholate hydrolysis by bile salt hydrolase (EC 3.5.1.24), periplasmatic
   Glycodeoxycholic Acid + H2O → deoxycholic acid + Glycine + H+  (periplasm)

5. rxn03289
   3alpha,7alpha,12alpha,24-Tetrahydroxy-5beta-cholestanoyl-CoA + NAD+ ⇌ 3alpha,7alpha,12alpha-trihydroxy-24-oxo-5beta-cholestan-26-oyl-CoA(4-) + H+ + NADH  (cytosol)
   Genes: ECHS_RS20030 or ECHS_RS12325

6. Taurodeoxycholate hydrolysis by bile salt hydrolase (EC 3.5.1.24), periplasmatic
   H2O + Taurodeoxycholic acid → deoxycholic acid + Taurine  (periplasm)

Subsystem: Bile acid metabolism